134 (SBRG/bigg_models): Methionine Metabolism
Organism: an organism or community that the file does not name
14 reactions and 13 genes.

reaction | equation | compartment | EC | gene rule | PMID
AHCYSNS: S-adenosylhomocysteine nucleosidase | H2O + S-Adenosyl-L-homocysteine => S-Ribosyl-L-homocysteine + Adenine | cytosol | 3.2.2.9 | EcHS_A0163 | -
RHCCE: S-ribosylhomocysteine cleavage enzyme | S-Ribosyl-L-homocysteine => L-Homocysteine + 4,5-dihydroxy-2,3-pentanedione | cytosol | 4.4.1.21 | EcHS_A2823 | -
DHPTDCs2: 4,5-dihydroxy-2,3-pentanedione cyclization (spontaneous) | 4,5-dihydroxy-2,3-pentanedione => (2R,4S)-2-methyl-2,4-dihydroxydihydrofuran-3-one | cytosol | - | none (spontaneous) | -
MTHTHFSs: (2R,4S)-2-methyl-2,3,3,4-tetrahydroxytetrahydrofuran synthesis (spontaneous) | H2O + (2R,4S)-2-methyl-2,4-dihydroxydihydrofuran-3-one => (2R,4S)-2-methyl-2,3,3,4-tetrahydroxytetrahydrofuran | cytosol | - | none (spontaneous) | -
DHPTDCs: 4,5-dihydroxy-2,3-pentanedione cyclization (spontaneous) | 4,5-dihydroxy-2,3-pentanedione => H2O + 4-hydroxy-5-methyl-3-2H-furanone | cytosol | - | none (spontaneous) | -
METS: Methionine synthase | L-Homocysteine + 5-Methyltetrahydrofolate => 5,6,7,8-Tetrahydrofolate + H+ + L-Methionine | cytosol | 2.1.1.13 | EcHS_A4255 or EcHS_A4053 | -
METAT: Methionine adenosyltransferase | H2O + ATP + L-Methionine => Phosphate + Diphosphate + S-Adenosyl-L-methionine | cytosol | 2.5.1.6 | EcHS_A3099 | -
METOX1s: Methionine oxidation (spontaneous) | Hydrogen peroxide + L-Methionine => H2O + L-Methionine Sulfoxide | cytosol | - | none (spontaneous) | -
METSOXR1: L-methionine-S-oxide reductase | L-Methionine Sulfoxide + Reduced thioredoxin => Oxidized thioredoxin + L-Methionine + H2O | cytosol | 1.8.4.13, 1.8.4.14 | (EcHS_A4473 and EcHS_A2739) or (EcHS_A4473 and EcHS_A3997) | -
METOX2s: Methionine oxidation 2 (spontaneous) | L-Methionine + Hydrogen peroxide => H2O + L-methionine-R-sulfoxide | cytosol | - | none (spontaneous) | -
METSOXR2: L-methionine-R-sulfoxide reductase | L-methionine-R-sulfoxide + Reduced thioredoxin => H2O + Oxidized thioredoxin + L-Methionine | cytosol | 1.8.4.14 | (EcHS_A1863 and EcHS_A2739) or (EcHS_A1863 and EcHS_A3997) | -
HSST: Homoserine O-succinyltransferase | Succinyl-CoA + L-Homoserine => CoA + O-Succinyl-L-homoserine | cytosol | 2.3.1.46 | EcHS_A4247 | -
SHSL1: O-succinylhomoserine lyase (L-cysteine) | L-Cysteine + O-Succinyl-L-homoserine => Succinate + H+ + L-Cystathionine | cytosol | 2.5.1.48 | EcHS_A4172 | -
CYSTL: Cystathionine b-lyase | L-Cystathionine + H2O => Pyruvate + L-Homocysteine + Ammonium | cytosol | 4.4.1.8 | EcHS_A1697 or EcHS_A3186 | -

Genes: EcHS_A0163, EcHS_A1697, EcHS_A3186, EcHS_A4247, EcHS_A3099, EcHS_A4255, EcHS_A4053, EcHS_A4473, EcHS_A2739, EcHS_A3997, EcHS_A1863, EcHS_A2823, EcHS_A4172